Arginine and proline metabolism in Amedibacillus dolichus
Subsystem of 31971.0 (lanl/friendlyNets), a genome-scale metabolic model of Amedibacillus dolichus. It holds 12 reactions and 10 genes.
The model file names no subsystems; reactions are grouped by the subsystem or pathway that their identifiers have in BiGG, VMH, KEGG or MetaCyc, so a group may be only a fragment of its pathway.

- L-Glutamate + ATP => L-Glutamyl 5-phosphate + ADP in the cytosol. ATP:L-glutamate 5-phosphotransferase (EC 2.7.2.11), encoded by WP_118365405.1.
- NADPH + H+ + L-Glutamyl 5-phosphate => L-Glutamate5-semialdehyde + NADP + Phosphate in the cytosol. L-glutamate-5-semialdehyde:NADP+ 5-oxidoreductase (phosphorylating) (EC 1.2.1.41), encoded by WP_118365404.1.
- L-Glutamate5-semialdehyde => H2O + H+ + 1-Pyrroline-5-carboxylate in the cytosol. L-glutamate 5-semialdehyde dehydratase (spontaneous), no gene assigned.
- NADP + L-Proline <=> 1-Pyrroline-5-carboxylate + NADPH + 2 H+ in the cytosol. L-Proline:NADP+ 5-oxidoreductase (EC 1.5.1.2), encoded by WP_118365797.1.
- NAD + L-Proline <=> NADH + 2 H+ + 1-Pyrroline-5-carboxylate in the cytosol. L-Proline:NAD+ 5-oxidoreductase (EC 1.5.1.2), encoded by WP_118365797.1.
- Acetyl-CoA + L-Glutamate => N-Acetyl-L-glutamate + CoA + H+ in the cytosol. Acetyl-CoA:L-glutamate N-acetyltransferase (EC 2.3.1.1), encoded by WP_118365496.1 or WP_118365935.1 or WP_004800627.1 or WP_118365745.1 or WP_118365720.1.
- N-Acetylornithine + H2O <=> Acetate + Ornithine in the cytosol. N2-Acetyl-L-ornithine amidohydrolase (EC 3.5.1.14, 3.5.1.16), encoded by WP_004800964.1.
- N-Acetyl-L-citrulline + H2O <=> Citrulline + Acetate in the cytosol. N-acetyl-L-citrulline amidohydrolase (EC 3.5.1.16), encoded by WP_004800964.1.
- 4-Aminobutanal + H2O + NADP => GABA + NADPH + 2 H+ in the cytosol. 4-Aminobutyraldehyde:NAD+ oxidoreductase (EC 1.2.1.3), encoded by WP_118365408.1.
- H2O + NAD + 4-Aminobutanal => NADH + 2 H+ + GABA in the cytosol. 4-aminobutanal:NAD+ 1-oxidoreductase (EC 1.2.1.-, 1.2.1.19, 1.2.1.3), encoded by WP_118365408.1.
- NADPH + H+ + Putrescine + L-Aspartate4-semialdehyde => H2O + NADP + (2S)-2-amino-5-[(3-aminopropyl)amino]pentanoate in the cytosol. carboxyspermidine:NADP+ oxidoreductase (EC 1.5.1.-, 1.5.1.43), no gene assigned.
- (2S)-2-amino-5-[(3-aminopropyl)amino]pentanoate + H+ => CO2 + Spermidine in the cytosol. carboxyspermidine carboxy-lyase (spermidine-forming) (EC 4.1.1.-, 4.1.1.96), no gene assigned.

Genes: WP_118365405.1, WP_118365496.1, WP_118365935.1, WP_004800627.1, WP_118365745.1, WP_118365720.1, WP_118365797.1, WP_004800964.1, WP_118365408.1, WP_118365404.1